One subsystem of AGORA2 Pseudomonas putida GB 1, a genome-scale metabolic model of Pseudomonas putida GB 1, version 2.01: 33 reactions and 30 genes.
Reactions are grouped by the subsystem they have in other AGORA2 strains.

- ATP + Cobinamide + H+ <-> Adenosyl cobinamide + triphosphate(5-) in the cytoplasm. Cobinamide adenyltransferase (EC 2.5.1.17), encoded by PPUTGB1_RS06505. MetaNetX MNXR81868.
- Adenosyl cobinamide + ATP -> Adenosyl cobinamide phosphate + ADP + H+ in the cytoplasm. Adenosyl cobinamide kinase (EC 2.7.1.156), encoded by PPUTGB1_RS06535. MetaNetX MNXR81559.
- Adenosyl cobinamide phosphate + GTP + H+ -> Adenosine-GDP-cobinamide + Diphosphate in the cytoplasm. Adenosyl cobinamide phosphate guanyltransferase (EC 2.7.1.156), encoded by 76869.5.1282_35.peg. MetaNetX MNXR356.
- Adenosine-GDP-cobinamide + N1-(alpha-D-ribosyl)-5,6-dimethylbenzimidazole -> Adenosylcobalamin + GMP + H+ in the cytoplasm. Adenosylcobalamin 5-phosphate synthase (EC 3.1.3.73), encoded by 76869.5.1285_37.peg. MetaNetX MNXR81563.
- Adenosyl cobinamide + GTP -> Adenosyl cobinamide phosphate + GDP + H+ in the cytoplasm. Adenosyl cobinamide kinase (GTP) (EC 2.7.1.156), encoded by PPUTGB1_RS06535. MetaNetX MNXR85460.
- S-Adenosyl-L-methionine + cobalt-precorrin 3 -> S-Adenosyl-L-homocysteine + cobalt-precorrin 4 in the cytoplasm. precorrin-3B C17-methyltransferase (EC 2.1.1.131), encoded by 76869.5.2540_8.peg or 76869.5.4879_7_8.peg or 76869.5.4879_7_8.peg. MetaNetX MNXR68567.
- S-Adenosyl-L-methionine + Precorrin 1 <-> S-Adenosyl-L-homocysteine + dihydrosirohydrochlorin in the cytoplasm. S adenosyl L methionine precorrin 1 C methyltransferase, encoded by PPUTGB1_RS18225 or PPUTGB1_RS08245. MetaNetX MNXR6043.
- S-Adenosyl-L-methionine + Uroporphyrinogen III <-> S-Adenosyl-L-homocysteine + H+ + Precorrin 1 in the cytoplasm. S adenosyl L methionine uroporphyrinogen III C methyltransferase, encoded by PPUTGB1_RS08245 or PPUTGB1_RS18225. MetaNetX MNXR5475.
- S-Adenosyl-L-methionine + dihydrosirohydrochlorin -> S-Adenosyl-L-homocysteine + H+ + Precorrin 3 A in the cytoplasm. precorrin-2 C20-methyltransferase (EC 2.1.1.130), encoded by 76869.5.4880.peg. MetaNetX MNXR4115.
- H+ + 0.5 O2 + Precorrin 3 A -> Precorrin 3B in the cytoplasm. Cobalamin biosynthesis protein CobG (EC 1.14.13.83), encoded by 76869.5.4882_40.peg. MetaNetX MNXR84093.
- S-Adenosyl-L-methionine + Precorrin 3B -> S-Adenosyl-L-homocysteine + 3 H+ + Precorrin 4 in the cytoplasm. precorrin-3B C17-methyltransferase (EC 2.1.1.131), encoded by 76869.5.2540_8.peg or 76869.5.4879_7_8.peg or 76869.5.4879_7_8.peg. MetaNetX MNXR4114.
- S-Adenosyl-L-methionine + Precorrin 4 -> S-Adenosyl-L-homocysteine + H+ + Precorrin 5 in the cytoplasm. precorrin-4 C11-methyltransferase (EC 2.1.1.133), encoded by 76869.5.2539.peg. MetaNetX MNXR4113.
- S-Adenosyl-L-methionine + H2O + Precorrin 5 -> Acetate + S-Adenosyl-L-homocysteine + H+ + Precorrin 6A in the cytoplasm. Precorrin 5 <=> Precorrin 6X (EC 2.1.1.152), encoded by 76869.5.2145.peg. MetaNetX MNXR4564.
- H+ + NADPH + Precorrin 6A -> NADP+ + Precorrin 6B in the cytoplasm. precorrin-6A reductase (EC 1.3.1.54), encoded by 76869.5.4885_15.peg. MetaNetX MNXR83575.
- 2 S-Adenosyl-L-methionine + Precorrin 6B -> 2 S-Adenosyl-L-homocysteine + CO2 + 2 H+ + Precorrin 8 in the cytoplasm. precorrin-6Y C5,15-methyltransferase (decarboxylating) (EC 2.1.1.132), encoded by 76869.5.4883_22_18.peg. MetaNetX MNXR82040.
- H+ + Precorrin 8 -> Hydrogenobyrinate in the cytoplasm. precorrin-8X methylmutase (EC 5.4.1.2), encoded by 76869.5.4881_25.peg. MetaNetX MNXR83577.
- 2 ATP + 2 L-glutamine + H2O + Hydrogenobyrinate -> 2 ADP + 2 L-glutamate + H+ + Hydrogenobyrinate a,c diamide + Diphosphate in the cytoplasm. Hydrogenobyrinate  <=> Hydrogenobyrinate a,c diamide (EC 6.3.5.9, 6.3.5.11), encoded by 76869.5.1277_27.peg. MetaNetX MNXR69835.
- ATP + Co2+ + H2O + Hydrogenobyrinate a,c diamide -> ADP + Cob(II)yrinate a,c diamide + 3 H+ + phosphate in the cytoplasm. cobaltochelatase (EC 6.6.1.2), encoded by 76869.5.2428_49.peg or 76869.5.2430_48.peg or 76869.5.2431_47.peg. MetaNetX MNXR82024.
- 2 Cob(II)yrinate a,c diamide + NADH -> 2 Cob(I)yrinate a,c diamide + H+ + NAD+ in the cytoplasm. cob(II)yrinic acid a,c-diamide reductase (EC 1.16.8.1), encoded by PPUTGB1_RS06515. MetaNetX MNXR71302.
- ATP + Cob(I)yrinate a,c diamide + H+ -> Adenosyl cobyrinate diamide + triphosphate(5-) in the cytoplasm. cob(I)yrinic acid a,c-diamide adenosyltransferase (EC 2.5.1.17), encoded by 76869.5.1276_29.peg or 76869.5.4503_31.peg. MetaNetX MNXR82082.
- Adenosyl cobyrinate diamide + 4 ATP + 4 L-glutamine + 4 H2O -> adenosyl-cobyric acid + 4 ADP + 4 L-glutamate + 4 H+ + 4 phosphate in the cytoplasm. adenosylcobyric acid synthase (glutamine-hydrolysing) (EC 6.3.5.10), encoded by 76869.5.1281.peg. MetaNetX MNXR81554.
- adenosyl-cobyric acid + D-1-Aminopropan-2-ol O-phosphate + ATP -> Adenosyl cobinamide phosphate + ADP + H+ + phosphate in the cytoplasm. adenosylcobinamide-phosphate synthase (EC 6.3.1.10), encoded by 76869.5.1279_33.peg. MetaNetX MNXR469.
- dihydrosirohydrochlorin + NAD+ -> H+ + NADH + sirohydrochlorin in the cytoplasm. sirohydrochlorin dehydrogenase (NAD) (EC 1.3.1.76, 2.1.1.107), encoded by 76869.5.1615_2.peg or 76869.5.3603_1_2.peg or 76869.5.3603_1_2.peg. MetaNetX MNXR69898.
- Fe2+ + sirohydrochlorin -> 3 H+ + Siroheme in the cytoplasm. sirohydrochlorin ferrochelatase (EC 2.1.1.107, 1.3.1.76, 4.99.1.4), encoded by PPUTGB1_RS18225. MetaNetX MNXR69900.
- S-Adenosyl-L-methionine + Cobalt-precorrin-5b -> S-Adenosyl-L-homocysteine + cobalt-precorrin 6 in the cytoplasm. Precorrin-5 C1-methyltransferase, step 2, encoded by 76869.5.4884_13.peg. MetaNetX MNXR71638.
- cobalt-precorrin 6 + H+ + NADPH -> cobalt-dihydro-precorrin 6 + NADP+ in the cytoplasm. precorrin-6A reductase (EC 1.3.1.54), encoded by 76869.5.4885_15.peg. MetaNetX MNXR82030.
- 2 S-Adenosyl-L-methionine + cobalt-dihydro-precorrin 6 -> 2 S-Adenosyl-L-homocysteine + CO2 + cobalt-precorrin 8 + H+ in the cytoplasm. precorrin-6Y C5,15-methyltransferase (decarboxylating) (EC 2.1.1.132), encoded by 76869.5.4883_22_18.peg. MetaNetX MNXR71639.
- cobalt-precorrin 8 <-> Cobyrinate in the cytoplasm. precorrin-8X methylmutase (EC 5.4.1.2), encoded by 76869.5.4881_25.peg. MetaNetX MNXR82041.
- 2 ATP + Cobyrinate + 2 L-glutamine + H2O -> 2 ADP + Cob(II)yrinate a,c diamide + 2 L-glutamate + H+ + Diphosphate in the cytoplasm. Cob(II)yrinate a,c-diamide synthase (glutamine-hydrolysing) (EC 6.3.1.-), encoded by 76869.5.1277_27.peg. MetaNetX MNXR82083.
- 2 S-Adenosyl-L-methionine + Coproporphyrinogen III -> 2 CO2 + 2 5-Deoxyadenosine + 2 L-methionine + Protoporphyrinogen IX in the cytoplasm. Oxygen Independent coproporphyrinogen-III oxidase (EC 1.3.99.22), encoded by PPUTGB1_RS19340. MetaNetX MNXR1273.
- 3 Fumarate + Protoporphyrinogen IX -> Protoporphyrin + 3 Succinate in the cytoplasm. protoporphyrinogen oxidase (anaerobic) (EC 1.3.3.4), no gene assigned. MetaNetX MNXR69778.
- N1-(5-Phospho-alpha-D-ribosyl)-5,6-dimethylbenzimidazole + H2O -> phosphate + N1-(alpha-D-ribosyl)-5,6-dimethylbenzimidazole in the cytoplasm. alpha-ribazole 5-phosphate phosphatase (EC 3.1.3.-), encoded by PPUTGB1_RS06545. MetaNetX MNXR4671.
- H+ + L-Threonine O-3-phosphate -> D-1-Aminopropan-2-ol O-phosphate + CO2 in the cytoplasm. threonine-phosphate decarboxylase (EC 4.1.1.81), encoded by 76869.5.1280.peg. MetaNetX MNXR5061.

Subsystem: Vitamin B12 metabolism